One subsystem of Path2Models BMID000000141078, a genome-scale metabolic model of Sanguibacter keddieii (strain ATCC 51767 / DSM 10542 / NCFB 3025 / ST-74): 11 reactions and 29 genes.
The model assigns no subsystems; reactions are grouped by the KEGG pathway of their KEGG reaction, so a group may be only a fragment of its pathway. Arrows are two-way because the pipeline did not curate directions.

1. ATP:(R)-glycerate 3-phosphotransferase, EC 2.7.1.31
   H(+) + 3-phospho-D-glycerate + ADP ⇌ D-glycerate + ATP  (intracellular)
   Genes: Sked_15590 or Sked_26280 or MetaCyc_GHD3_1556_MONOMER or MetaCyc_GHD3_2623_MONOMER

2. D-Glyceraldehyde:NAD+ oxidoreductase, EC 1.2.1.3
   H2O + D-glyceraldehyde + NAD(+) ⇌ 2 H(+) + NADH(2-) + D-glycerate  (intracellular)
   Genes: Sked_13410 or MetaCyc_GHD3_2851_MONOMER or MetaCyc_GHD3_3341_MONOMER or MetaCyc_GHD3_1338_MONOMER

3. glycerol:NAD+ 2-oxidoreductase, EC 1.1.1.1, 1.1.1.14, 1.1.1.287, 1.1.1.6, 1.1.99.22
   H(+) + NADH(2-) + glycerone ⇌ NAD(+) + alditol  (intracellular)
   Genes: Sked_00260 or MetaCyc_GHD3_26_MONOMER

4. ATP:glycerol 3-phosphotransferase, EC 2.7.1.30
   H(+) + sn-glycerol 3-phosphate(2-) + ADP ⇌ ATP + alditol  (intracellular)
   Genes: Sked_06800 or MetaCyc_GHD3_678_MONOMER

5. glycerol:NADP+ 2-oxidoreductase (glycerone-forming), EC 1.1.1.-, 1.1.1.156
   H(+) + glycerone + NADPH ⇌ NADP(+) + alditol  (intracellular)
   Genes: Sked_00260

6. sn-glycerol-3-phosphate phosphohydrolase, EC 3.1.3.21
   H2O + sn-glycerol 3-phosphate(2-) ⇌ alditol + phosphate  (intracellular)
   Genes: Sked_06800

7. ATP:glycerone phosphotransferase, EC 2.7.1.29
   H(+) + ADP + glycerone phosphate ⇌ ATP + glycerone  (intracellular)
   Genes: Sked_23890 or Sked_23900 or MetaCyc_GHD3_2385_MONOMER or MetaCyc_GHD3_2386_MONOMER

8. Digalactosyl-diacylglycerol galactohydrolase, EC 3.2.1.22
   3-[alpha-D-galactosyl-(1->6)-beta-D-galactosyl]-1,2-diacyl-sn-glycerol + H2O ⇌ D-galactopyranose + 1,2-diacyl-3-beta-D-galactosyl-sn-glycerol  (intracellular)
   Genes: Sked_01850 or Sked_01910 or Sked_32900

9. 1,2-diacyl-sn-glycerol 3-phosphate phosphohydrolase, EC 3.1.3.4, 3.1.3.81
   1,2-diacyl-sn-glycerol + phosphate ⇌ a 1,2-diacylglycerol-3-phosphate + H2O  (intracellular)
   Genes: MetaCyc_GHD3_2481_MONOMER

10. acyl-CoA:1-acyl-sn-glycerol-3-phosphate 2-O-acyltransferase, EC 2.3.1.51
   a 1,2-diacylglycerol-3-phosphate + CoA ⇌ 1-acyl-sn-glycerol 3-phosphate + acyl-CoA  (intracellular)
   Genes: Sked_15790 or Sked_19480 or Sked_19850 or MetaCyc_GHD3_1110_MONOMER or MetaCyc_GHD3_1576_MONOMER or MetaCyc_GHD3_1944_MONOMER or MetaCyc_GHD3_1954_MONOMER or MetaCyc_GHD3_1981_MONOMER or MetaCyc_GHD3_3755_MONOMER

11. acyl-CoA:sn-glycerol-3-phosphate 1-O-acyltransferase, EC 2.3.1.15
   CoA + 1-acyl-sn-glycerol 3-phosphate ⇌ acyl-CoA + sn-glycerol 3-phosphate(2-)  (intracellular)

Subsystem: Glycerolipid metabolism